One subsystem of 267671.5.cop (O2U/Lepto-Gluc-Metab), a genome-scale metabolic model of an organism or community that the file does not name: 5 reactions and 18 genes.
The model file names no subsystems; reactions are grouped by the subsystem or pathway that their identifiers have in BiGG, VMH, KEGG or MetaCyc, so a group may be only a fragment of its pathway.
Identifiers like lic:LIC_12074 are KEGG genes, often of other species, which seem to stand in for this genome's matching genes.

1. L-Aspartate 1-Carboxy-Lyase (Beta-Alanine-Forming), EC 4.1.1.11, 4.1.1.15
   L-Aspartate + H+ -> beta-Alanine + CO2  (cytosol)
   Genes: lic:LIC_12074

2. 3-aminopropanal:NAD+ oxidoreductase, EC 1.2.1.-, 1.2.1.19, 1.2.1.3
   3-Aminopropanal + H2O + NAD <-> NADH + 2 H+ + beta-Alanine  (cytosol)
   Genes: lic:LIC_12761 or sld:T261_0279

3. Pantoate:Beta-Alanine Ligase (Amp-Forming), EC 6.3.2.1
   ATP + beta-Alanine + Pantoate -> PPi + AMP + 2 H+ + PAN  (cytosol)
   Genes: lic:LIC_11454

4. 3-Hydroxypropionyl-CoA hydro-lyase, EC 4.2.1.116, 4.2.1.17
   3-Hydroxypropanoyl-CoA <-> H2O + Acrylyl-CoA  (cytosol)
   Genes: lie:LIF_A2699 or lil:LA_1032 or lis:LIL_10573

5. Propanoyl-Coa:(Acceptor) 2,3-Oxidoreductase, EC 1.3.99.3
   Acrylyl-CoA + FADH2 -> Propionyl-CoA + FAD  (cytosol)
   Genes: bsed:DN745_03645 or lil:LA_3363 or lil:LA_1930 or lic:LIC_11350 or sfla:SPHFLASMR4Y_01522 or lic:LIC_13281 or lil:LA_3627 or lkm:EFP84_03675 or lkm:EFP84_15395 or lic:LIC_12551 or laj:A0128_11770

Genes: bsed:DN745_03645, lil:LA_3363, lil:LA_1930, lic:LIC_11350, sfla:SPHFLASMR4Y_01522, lic:LIC_13281, lil:LA_3627, lkm:EFP84_03675, lkm:EFP84_15395, lic:LIC_12551, laj:A0128_11770, lic:LIC_12074, lic:LIC_12761, sld:T261_0279, lic:LIC_11454, lie:LIF_A2699, lil:LA_1032, lis:LIL_10573

Subsystem: beta-Alanine metabolism